Glyoxylate and dicarboxylate metabolism - Streptococcus dysgalactiae subsp. equisimilis 167
KEGG pathway sdq00630
Organism: Streptococcus dysgalactiae subsp. equisimilis 167 (Prokaryotes > Bacteria > Bacilli > Streptococcus)
Derived from the reference map by orthology, which does not show that the pathway is active here.
Class: Metabolism > Carbohydrate metabolism

[Reactions]
- Acetyl-CoA => Acetoacetyl-CoA. 2 Acetyl-CoA <=> CoA + Acetoacetyl-CoA (R00238, EC 2.3.1.9). Catalysed by acetyl-CoA C-acetyltransferase: atoB (SDSE167_1760), SDSE167_0614.
- 2-Phosphoglycolate => Glycolate. 2-Phosphoglycolate + H2O <=> Glycolate + Orthophosphate (R01334, EC 3.1.3.18). Catalysed by phosphoglycolate phosphatase: SDSE167_2267.
- Glycine => L-Serine. 5,10-Methylenetetrahydrofolate + Glycine + H2O <=> Tetrahydrofolate + L-Serine (R00945, EC 2.1.2.1). Catalysed by glycine hydroxymethyltransferase: glyA (SDSE167_1004).
- Glycine => Ammonia. Glycine + Tetrahydrofolate + NAD+ <=> 5,10-Methylenetetrahydrofolate + Ammonia + CO2 + NADH + H+ (R01221, EC 1.4.1.27). Catalysed by dihydrolipoyl dehydrogenase: acoL (SDSE167_1365).
- L-Glutamate => L-Glutamine. ATP + L-Glutamate + Ammonia <=> ADP + Orthophosphate + L-Glutamine (R00253, EC 6.3.1.2). Catalysed by glutamine synthetase: glnA (SDSE167_1994).
- 4-Hydroxy-2-oxoglutarate <=> Pyruvate + Glyoxylate (R00470, EC 4.1.3.42). Catalysed by 2-dehydro-3-deoxyphosphogluconate aldolase / (4S)-4-hydroxy-2-oxoglutarate aldolase: SDSE167_1502, kgdA (SDSE167_0712).
